Pathway: Chlorocyclohexane and chlorobenzene degradation - Planococcus sp. PAMC 21323
KEGG pathway pln00361
Organism: Planococcus sp. PAMC 21323 (Prokaryotes > Bacteria > Bacilli > Planococcus)
Projected from a reference pathway through KEGG orthologs, so not all of it need apply to this organism.
Class: Metabolism > Xenobiotics biodegradation and metabolism

[Reactions]
Chloroacetic acid => Glycolate. Chloroacetic acid + H2O <=> Glycolate + Hydrochloric acid (R05287, EC 3.8.1.2). Catalysed by 2-haloacid dehalogenase: Plano_1032.
4-Chlorocatechol => 5-Chloro-2-hydroxymuconic semialdehyde. 4-Chlorocatechol + Oxygen <=> 5-Chloro-2-hydroxymuconic semialdehyde (R05406, EC 1.13.11.2). Catalysed by catechol 2,3-dioxygenase: Plano_0315.
